CP045416 (sDiegoMart/coralme): Citric Acid Cycle
Organism: an organism or community that the file does not name
7 reactions and 9 genes.
The model file names no subsystems; reactions are grouped by the subsystem or pathway that their identifiers have in BiGG, VMH, KEGG or MetaCyc, so a group may be only a fragment of its pathway.

1. Fumarase (FUM), EC 4.2.1.2
   H2O + Fumarate ⇌ L-Malate  (cytosol)
   Genes: G_PA14_53220 [FIU84_08085] or G_PA14_56300 [FIU84_05455]

2. Malate dehydrogenase (ubiquinone 8 as acceptor) (MDH2), EC 1.1.5.4
   L-Malate + Ubiquinone-8 → Oxaloacetate + Ubiquinol-8  (cytosol)
   Genes: G_PA14_61400 [FIU84_05235]

3. Citrate synthase (CS), EC 2.3.3.1, 2.3.3.16, 2.3.3.3
   H2O + Acetyl-CoA + Oxaloacetate → H+ + CoA + Citrate  (cytosol)
   Genes: G_PA14_44070 [FIU84_09115]

4. Aconitase (half-reaction A, Citrate hydro-lyase) (ACONTa), EC 4.2.1.3, 4.2.1.99
   Citrate ⇌ H2O + Cis-Aconitate  (cytosol)
   Genes: G_PA14_41470 [FIU84_10020] or G_PA14_44290 [FIU84_09005]

5. Aconitase (half-reaction B, Isocitrate hydro-lyase) (ACONTb), EC 4.2.1.3, 4.2.1.99
   H2O + Cis-Aconitate ⇌ Isocitrate  (cytosol)
   Genes: G_PA14_41470 [FIU84_10020] or G_PA14_44290 [FIU84_09005]

6. Isocitrate dehydrogenase (NADP) (ICDHyr), EC 1.1.1.42
   NADP+ + Isocitrate ⇌ NADPH + 2-Oxoglutarate + CO2  (cytosol)
   Genes: G_PA14_30180 [FIU84_11750] or G_PA14_30190 [FIU84_11745]

7. Oxoglutarate dehydrogenase (dihydrolipoamide S-succinyltransferase) (AKGDb), EC 2.3.1.61
   CoA + S Succinyldihydrolipoamide → Succinyl-CoA + Dihydrolipoamide  (cytosol)
   Genes: G_PA14_44000 [FIU84_09145]